Purine and Pyrimidine Biosynthesis in an organism or community that the file does not name
Subsystem of SRR9206150.asm1 (Gibbons-Lab/2021_microbiome_course_data), a genome-scale metabolic model of an organism or community that the file does not name. It holds 28 reactions and 30 genes.
The model file names no subsystems; reactions are grouped by the subsystem or pathway that their identifiers have in BiGG, VMH, KEGG or MetaCyc, so a group may be only a fragment of its pathway.

reaction | equation | compartment | EC | gene rule | PMID
ADSS: Adenylosuccinate synthase | L-Aspartate + GTP + IMP -> N6-(1,2-Dicarboxyethyl)-AMP + GDP + 2 H+ + Phosphate | cytosol | 6.3.4.4 | k141_22_19 | -
ADSL1r: Adenylsuccinate lyase | N6-(1,2-Dicarboxyethyl)-AMP <-> AMP + Fumarate | cytosol | 4.3.2.2 | k141_29_39 | -
ADSL2r: Adenylosuccinate lyase | (S)-2-[5-Amino-1-(5-phospho-D-ribosyl)imidazole-4-carboxamido]succinate <-> 5-Amino-1-(5-Phospho-D-ribosyl)imidazole-4-carboxamide + Fumarate | cytosol | 4.3.2.2 | k141_29_39 | -
AICART: Phosphoribosylaminoimidazolecarboxamide formyltransferase | 10-Formyltetrahydrofolate + 5-Amino-1-(5-Phospho-D-ribosyl)imidazole-4-carboxamide <-> 5-Formamido-1-(5-phospho-D-ribosyl)imidazole-4-carboxamide + 5,6,7,8-Tetrahydrofolate | cytosol | 2.1.2.3 | k141_11_32 or k141_81_13 | -
IMPC: IMP cyclohydrolase | H2O + IMP <-> 5-Formamido-1-(5-phospho-D-ribosyl)imidazole-4-carboxamide | cytosol | 2.1.2.3, 3.5.4.10 | k141_11_32 or k141_81_13 | -
GARFT: Phosphoribosylglycinamide formyltransferase | 10-Formyltetrahydrofolate + N1-(5-Phospho-D-ribosyl)glycinamide <-> N2-Formyl-N1-(5-phospho-D-ribosyl)glycinamide + H+ + 5,6,7,8-Tetrahydrofolate | cytosol | 2.1.2.2 | k141_109_59 or k141_20_130 or k141_60_15 or k141_87_104 | -
PRFGS: Phosphoribosylformylglycinamidine synthase | ATP + N2-Formyl-N1-(5-phospho-D-ribosyl)glycinamide + L-Glutamine + H2O -> ADP + 2-(Formamido)-N1-(5-phospho-D-ribosyl)acetamidine + L-Glutamate + 2 H+ + Phosphate | cytosol | 6.3.5.3 | k141_97_13 | -
PRAIS: Phosphoribosylaminoimidazole synthase | ATP + 2-(Formamido)-N1-(5-phospho-D-ribosyl)acetamidine -> ADP + 5-amino-1-(5-phospho-D-ribosyl)imidazole + H+ + Phosphate | cytosol | 6.3.3.1 | k141_60_15 | -
AIRC2: Phosphoribosylaminoimidazole carboxylase | 5-amino-1-(5-phospho-D-ribosyl)imidazole + ATP + Bicarbonate -> 5-phosphoribosyl-5-carboxyaminoimidazole + ADP + H+ + Phosphate | cytosol | 6.3.4.18 | k141_21_3 or k141_87_104 | -
AIRC3: Phosphoribosylaminoimidazole carboxylase (mutase rxn) | 5-amino-1-(5-phospho-D-ribosyl)imidazole-4-carboxylate <-> 5-phosphoribosyl-5-carboxyaminoimidazole | cytosol | 5.4.99.18 | k141_21_3 | -
DHORDfum: Fumarate dependent DHORD | (S)-Dihydroorotate + Fumarate -> Orotate + Succinate | cytosol | 1.3.98.1 | k141_116_124 or k141_116_28 or k141_39_27 | -
ORPT: Orotate phosphoribosyltransferase | Orotidine 5'-phosphate + Diphosphate <-> Orotate + 5-Phospho-alpha-D-ribose 1-diphosphate | cytosol | 2.4.2.10 | k141_103_21 | -
GLUPRT: Glutamine phosphoribosyldiphosphate amidotransferase | L-Glutamine + H2O + 5-Phospho-alpha-D-ribose 1-diphosphate -> L-Glutamate + Diphosphate + 5-Phospho-beta-D-ribosylamine | cytosol | 2.4.2.14 | k141_113_4 or k141_43_20 | -
PRAGSr: Phosphoribosylglycinamide synthase | ATP + Glycine + 5-Phospho-beta-D-ribosylamine <-> ADP + N1-(5-Phospho-D-ribosyl)glycinamide + H+ + Phosphate | cytosol | 6.3.4.13 | k141_60_15 | -
GART: GAR transformylase-T | ATP + Formate + N1-(5-Phospho-D-ribosyl)glycinamide -> ADP + N2-Formyl-N1-(5-phospho-D-ribosyl)glycinamide + H+ + Phosphate | cytosol | 2.1.2.- | k141_109_59 or k141_87_104 | -
ASPCT: Aspartate carbamoyltransferase | L-Aspartate + Carbamoyl phosphate -> N-Carbamoyl-L-aspartate + H+ + Phosphate | cytosol | 2.1.3.2 | k141_43_22 or k141_87_66 | -
DHORTS: Dihydroorotase | (S)-Dihydroorotate + H2O <-> N-Carbamoyl-L-aspartate + H+ | cytosol | 3.5.2.3 | k141_43_22 or k141_82_27 or k141_87_133 | -
CTPS2: CTP synthase (glutamine) | ATP + L-Glutamine + H2O + UTP -> ADP + CTP + L-Glutamate + 2 H+ + Phosphate | cytosol | 6.3.4.2 | k141_43_66 | -
DHORD2: Dihydoorotic acid dehydrogenase (quinone8) | (S)-Dihydroorotate + Ubiquinone-8 -> Orotate + Ubiquinol-8 | cytosol | - | k141_116_28 or (k141_116_124 and k141_116_125) or (k141_116_125 and k141_39_27) | -
DHORD5: Dihydroorotic acid (menaquinone-8) | (S)-Dihydroorotate + Menaquinone 8 -> Menaquinol 8 + Orotate | cytosol | - | k141_116_28 or (k141_116_124 and k141_116_125) | -
DHORDi: Dihydoorotic acid dehydrogenase  irreversible | (S)-Dihydroorotate + O2 -> Hydrogen peroxide + Orotate | cytosol | 1.3.99.11 | k141_116_124 or k141_116_28 or k141_39_27 or (k141_116_124 and k141_116_125) | -
IMPD: IMP dehydrogenase | H2O + IMP + NAD+ -> H+ + NADH + Xanthosine 5'-phosphate | cytosol | 1.1.1.205 | k141_29_14 | -
GMPS: GMP synthase | ATP + Ammonium + Xanthosine 5'-phosphate -> AMP + GMP + 2 H+ + Diphosphate | cytosol | 6.3.5.2 | k141_33_7 or k141_98_72 | -
GK2: Guanylate kinase  GMPdATP | DATP + GMP <-> DADP + GDP | cytosol | 2.7.4.8 | k141_36_175 | -
GMPS2: GMP synthase | ATP + L-Glutamine + H2O + Xanthosine 5'-phosphate -> AMP + L-Glutamate + GMP + 2 H+ + Diphosphate | cytosol | 6.3.5.2 | k141_33_7 or k141_98_72 | -
OMPDC: Orotidine-5'-phosphate decarboxylase | H+ + Orotidine 5'-phosphate -> CO2 + UMP | cytosol | 4.1.1.23 | - | -
PRASCSi: Phosphoribosylaminoimidazolesuccinocarboxamide synthase | 5-amino-1-(5-phospho-D-ribosyl)imidazole-4-carboxylate + L-Aspartate + ATP -> (S)-2-[5-Amino-1-(5-phospho-D-ribosyl)imidazole-4-carboxamido]succinate + ADP + H+ + Phosphate | cytosol | 6.3.2.6 | k141_98_121 | -
YUMPS: YUMP synthetase | Alpha-D-Ribose 5-phosphate + Uracil <-> H2O + Pseudouridine 5 phosphate | cytosol | - | k141_60_56 or (k141_103_40 and k141_29_40) | -

Genes: k141_29_39, k141_22_19, k141_11_32, k141_81_13, k141_21_3, k141_87_104, k141_43_22, k141_87_66, k141_43_66, k141_116_28, k141_116_124, k141_116_125, k141_39_27, k141_82_27, k141_87_133, k141_109_59, k141_20_130, k141_60_15, k141_36_175, k141_113_4, k141_43_20, k141_33_7, k141_98_72, k141_29_14, k141_103_21, k141_98_121, k141_97_13, k141_60_56, k141_103_40, k141_29_40